# Metabolic pathways - Serratia sp. B1 (part 5 of 6)
KEGG pathway serb01100
Organism: Serratia sp. B1 (Prokaryotes > Bacteria > Enterobacteria > Serratia)
Genes are placed on KEGG's reference pathway by orthology. The organism may not use every step.
Only part of this genome's gene assignments is listed here.

[Further reactions]
Acetaldehyde <=> Acetate. Acetaldehyde + NAD+ + H2O <=> Acetate + NADH + H+ (R00710, EC 1.2.1.3). Catalysed by alcohol / (R,R)-butanediol / aldehyde dehydrogenase: QEP77_10350.
Methylphosphonate <=> alpha-D-Ribose 1-methylphosphonate 5-triphosphate. ATP + Methylphosphonate <=> alpha-D-Ribose 1-methylphosphonate 5-triphosphate + Adenine (R10185, EC 2.7.8.37). Catalysed by alpha-D-ribose 1-methylphosphonate 5-triphosphate synthase subunit PhnL: phnL (QEP77_20810); alpha-D-ribose 1-methylphosphonate 5-triphosphate synthase subunit PhnH: phnH (QEP77_20790); alpha-D-ribose 1-methylphosphonate 5-triphosphate synthase subunit PhnG: phnG (QEP77_20785).
alpha-D-Ribose 1-methylphosphonate 5-triphosphate <=> alpha-D-Ribose 1-methylphosphonate 5-phosphate. alpha-D-Ribose 1-methylphosphonate 5-triphosphate + H2O <=> alpha-D-Ribose 1-methylphosphonate 5-phosphate + Diphosphate (R10186, EC 3.6.1.63). Catalysed by alpha-D-ribose 1-methylphosphonate 5-triphosphate diphosphatase: phnM (QEP77_20815).
alpha-D-Ribose 1,2-cyclic phosphate 5-phosphate <=> D-Ribose 1,5-bisphosphate. alpha-D-Ribose 1,2-cyclic phosphate 5-phosphate + H2O <=> D-Ribose 1,5-bisphosphate (R10205, EC 3.1.4.55). Catalysed by phosphoribosyl 1,2-cyclic phosphate phosphodiesterase: phnP (QEP77_20830).
D-Ribose 1,5-bisphosphate <=> 5-Phospho-alpha-D-ribose 1-diphosphate. D-Ribose 1,5-bisphosphate + ATP <=> 5-Phospho-alpha-D-ribose 1-diphosphate + ADP (R06836, EC 2.7.4.23). Catalysed by ribose 1,5-bisphosphokinase: phnN (QEP77_20820).
(R)-Lactate <=> Methylglyoxal. (R)-Lactate <=> Methylglyoxal + H2O (R09796, EC 4.2.1.130). Catalysed by D-lactate dehydratase / protein deglycase: hchA (QEP77_06395).
Pyruvate <=> L-Cysteine. L-Cysteine + H2O <=> Hydrogen sulfide + Pyruvate + Ammonia (R00782, EC 4.4.1.1, 4.4.1.13). Catalysed by cystathionine gamma-lyase: QEP77_14360; cysteine-S-conjugate beta-lyase: metC; cysteine-S-conjugate beta-lyase: QEP77_08600.
L-Cystine <=> Thiocysteine. L-Cystine + H2O <=> Pyruvate + Ammonia + Thiocysteine (R02408, EC 4.4.1.1, 4.4.1.13). Catalysed by cystathionine gamma-lyase: QEP77_14360; cysteine-S-conjugate beta-lyase: metC; cysteine-S-conjugate beta-lyase: QEP77_08600.
Pyruvate <=> Acetate. Pyruvate + Ubiquinone + H2O <=> Acetate + Ubiquinol + CO2 (R03145, EC 1.2.5.1). Catalysed by pyruvate dehydrogenase (quinone): poxB (QEP77_14075).
Methylglyoxal <=> Hydroxyacetone. Methylglyoxal + NADPH + H+ <=> Hydroxyacetone + NADP+ (R02528, EC 1.1.1.-). Catalysed by NADP-dependent alcohol dehydrogenase: yqhD (QEP77_01405).
Phosphoenolpyruvate <=> Pyruvate. Nucleoside triphosphate + Pyruvate <=> NDP + Phosphoenolpyruvate (R02320, EC 2.7.1.40). Catalysed by pyruvate kinase: pyk, pykF.
Oxaloacetate <=> L-Aspartate. L-Aspartate + H2O + Oxygen <=> Oxaloacetate + Ammonia + Hydrogen peroxide (R00357, EC 1.4.3.16). Catalysed by L-aspartate oxidase: nadB.
2-Oxoglutarate <=> Succinyl-CoA. 2-Oxoglutarate + CoA + NAD+ <=> Succinyl-CoA + CO2 + NADH + H+ (R08549, EC 1.2.1.105). Catalysed by 2-oxoglutarate dehydrogenase E1 component: sucA; dihydrolipoyl dehydrogenase: lpdA; 2-oxoglutarate dehydrogenase E2 component (dihydrolipoamide succinyltransferase): odhB.
D-Glutamate <=> D-Glutamine. D-Glutamine + H2O <=> D-Glutamate + Ammonia (R01579, EC 3.5.1.2). Catalysed by glutaminase: glsB.
Succinate semialdehyde <=> 2,4-Dihydroxyhept-2-enedioate. Succinate semialdehyde + Pyruvate <=> 2,4-Dihydroxyhept-2-enedioate (R01647, EC 4.1.2.52). Catalysed by 4-hydroxy-2-oxoheptanedioate aldolase: hpaI (QEP77_20070).
2-Methylprop-2-enoyl-CoA <=> (S)-3-Hydroxyisobutyryl-CoA. 2-Methylprop-2-enoyl-CoA + H2O <=> (S)-3-Hydroxyisobutyryl-CoA (R04224, EC 4.2.1.17). Catalysed by 3-hydroxyacyl-CoA dehydrogenase / enoyl-CoA hydratase / 3-hydroxybutyryl-CoA epimerase / enoyl-CoA isomerase: fadB.
2,5-Dihydroxybenzoate <=> Maleylpyruvate. 2,5-Dihydroxybenzoate + Oxygen <=> Maleylpyruvate (R02656, EC 1.13.11.4). Catalysed by gentisate 1,2-dioxygenase: gtdA (QEP77_05755).
4-Hydroxyphenylacetate <=> 3,4-Dihydroxyphenylacetate. 4-Hydroxyphenylacetate + Oxygen + NADH + H+ <=> 3,4-Dihydroxyphenylacetate + NAD+ + H2O (R02698, EC 1.14.14.9). Catalysed by 4-hydroxyphenylacetate 3-monooxygenase: hpaB (QEP77_20055); flavin reductase (NADH): hpaC.
Itaconate <=> Itaconyl-CoA. ATP + Itaconate + CoA <=> ADP + Orthophosphate + Itaconyl-CoA (R02404, EC 6.2.1.5). Catalysed by succinyl-CoA synthetase alpha subunit: sucD; succinyl-CoA synthetase beta subunit: sucC.
Glycerone phosphate <=> Methylglyoxal. Glycerone phosphate <=> Methylglyoxal + Orthophosphate (R01016, EC 4.2.3.3). Catalysed by methylglyoxal synthase: QEP77_13655.
GTP <=> GMP. GTP + H2O <=> GMP + Diphosphate (R00426, EC 3.6.1.9). Catalysed by nucleoside triphosphate diphosphatase: mazG.
GTP <=> Guanosine 3'-diphosphate 5'-triphosphate. ATP + GTP <=> AMP + Guanosine 3'-diphosphate 5'-triphosphate (R00429, EC 2.7.6.5). Catalysed by GTP pyrophosphokinase: relA (QEP77_19250); GTP diphosphokinase / guanosine-3',5'-bis(diphosphate) 3'-diphosphatase: spoT (QEP77_23345).
Guanosine 3'-diphosphate 5'-triphosphate <=> Guanosine 3',5'-bis(diphosphate). Guanosine 3'-diphosphate 5'-triphosphate + H2O <=> Guanosine 3',5'-bis(diphosphate) + Orthophosphate (R03409, EC 3.6.1.11, 3.6.1.40). Catalysed by exopolyphosphatase / guanosine-5'-triphosphate,3'-diphosphate pyrophosphatase: ppx (QEP77_04155), ppx (QEP77_22415).
Guanosine 3',5'-bis(diphosphate) <=> GDP. Guanosine 3',5'-bis(diphosphate) + H2O <=> GDP + Diphosphate (R00336, EC 3.1.7.2). Catalysed by GTP diphosphokinase / guanosine-3',5'-bis(diphosphate) 3'-diphosphatase: spoT.
GDP <=> GTP. GTP + Pyruvate <=> GDP + Phosphoenolpyruvate (R00430, EC 2.7.1.40). Catalysed by pyruvate kinase: pyk, pykF.
Guanine <=> GMP. GMP + Diphosphate <=> Guanine + 5-Phospho-alpha-D-ribose 1-diphosphate (R01229, EC 2.4.2.22, 2.4.2.8). Catalysed by hypoxanthine phosphoribosyltransferase: hpt (QEP77_01770); xanthine phosphoribosyltransferase: gpt (QEP77_18505).
Xanthine <=> Xanthosine 5'-phosphate. Xanthosine 5'-phosphate + Diphosphate <=> Xanthine + 5-Phospho-alpha-D-ribose 1-diphosphate (R02142, EC 2.4.2.22, 2.4.2.8). Catalysed by hypoxanthine phosphoribosyltransferase: hpt; xanthine phosphoribosyltransferase: gpt.
Xanthosine 5'-phosphate <=> Xanthosine. Xanthosine 5'-phosphate + H2O <=> Xanthosine + Orthophosphate (R02719, EC 3.1.3.5). Catalysed by 5'/3'-nucleotidase: surE; 5'-nucleotidase / UDP-sugar diphosphatase: ushA.
Xanthosine <=> Xanthine. Xanthosine + Orthophosphate <=> Xanthine + alpha-D-Ribose 1-phosphate (R02297, EC 2.4.2.1). Catalysed by purine-nucleoside phosphorylase: xapA; purine-nucleoside phosphorylase: deoD; purine/pyrimidine-nucleoside phosphorylase: ppnP.
dGTP <=> Deoxyguanosine. dGTP + H2O <=> Deoxyguanosine + Triphosphate (R01856, EC 3.1.5.1). Catalysed by dGTPase: dgt (QEP77_19270).
Deoxyguanosine <=> dGMP. dGMP + H2O <=> Deoxyguanosine + Orthophosphate (R01968, EC 3.1.3.5, 3.1.3.89). Catalysed by 5'/3'-nucleotidase: surE; 5'-deoxynucleotidase: yfbR (QEP77_05375); 5'-nucleotidase / UDP-sugar diphosphatase: ushA.
Deoxyguanosine <=> Guanine. Deoxyguanosine + Orthophosphate <=> Guanine + 2-Deoxy-D-ribose 1-phosphate (R01969, EC 2.4.2.1). Catalysed by purine-nucleoside phosphorylase: xapA; purine-nucleoside phosphorylase: deoD.
GTP <=> dGTP. GTP + Formate <=> dGTP + CO2 + H2O (R11633, EC 1.1.98.6). Catalysed by ribonucleoside-triphosphate reductase (formate): nrdD (QEP77_20755).
Dihydrofolate <=> Folate. Dihydrofolate + NAD+ <=> Folate + NADH + H+ (R02235, EC 1.5.1.3). Catalysed by dihydrofolate reductase: folA.
Folate <=> Tetrahydrofolate. Tetrahydrofolate + 2 NAD+ <=> Folate + 2 NADH + 2 H+ (R00937, EC 1.5.1.3). Catalysed by dihydrofolate reductase: folA.
Tetrahydrofolate <=> 10-Formyltetrahydrofolate. 10-Formyltetrahydrofolate + H2O <=> Formate + Tetrahydrofolate (R00944, EC 3.5.1.10). Catalysed by formyltetrahydrofolate deformylase: purU (QEP77_09020).
Tetrahydrofolate <=> 10-Formyltetrahydrofolate. L-Methionyl-tRNA + 10-Formyltetrahydrofolate <=> Tetrahydrofolate + N-Formylmethionyl-tRNA (R03940, EC 2.1.2.9). Catalysed by methionyl-tRNA formyltransferase: fmt (QEP77_25030).
Tetrahydrofolate <=> 5,10-Methenyltetrahydrofolate. 5'-Phosphoribosylglycinamide + 5,10-Methenyltetrahydrofolate + H2O <=> 5'-Phosphoribosyl-N-formylglycinamide + Tetrahydrofolate (R04326, EC 2.1.2.2). Catalysed by phosphoribosylglycinamide formyltransferase 1: purN.
Folate <=> Tetrahydrofolate. Tetrahydrofolate + 2 NADP+ <=> Folate + 2 NADPH + 2 H+ (R00940, EC 1.5.1.3). Catalysed by dihydrofolate reductase: folA.
Dihydrofolate <=> Folate. Dihydrofolate + NADP+ <=> Folate + NADPH + H+ (R02236, EC 1.5.1.3). Catalysed by dihydrofolate reductase: folA.
Thiosulfate <=> Sulfite. Thiosulfate + Cyanide ion <=> Sulfite + Thiocyanate (R01931, EC 2.8.1.1). Catalysed by thiosulfate sulfurtransferase: glpE (QEP77_24390).
P1,P4-Bis(5'-adenosyl)tetraphosphate <=> ADP. P1,P4-Bis(5'-adenosyl)tetraphosphate + H2O <=> 2 ADP (R00125, EC 3.6.1.41). Catalysed by bis(5'-nucleosyl)-tetraphosphatase (symmetrical): apaH (QEP77_19605).
AMP <=> Adenine. AMP + H2O <=> Adenine + D-Ribose 5-phosphate (R00182, EC 3.2.2.4). Catalysed by pyrimidine/purine-5'-nucleotide nucleosidase: ppnN (QEP77_02765).
Adenosine <=> Adenine. Adenosine + Orthophosphate <=> Adenine + alpha-D-Ribose 1-phosphate (R01561, EC 2.4.2.1). Catalysed by purine-nucleoside phosphorylase: xapA; purine-nucleoside phosphorylase: deoD; purine-nucleoside/S-methyl-5'-thioadenosine phosphorylase / adenosine deaminase: yfiH; purine/pyrimidine-nucleoside phosphorylase: ppnP.
AMP <=> Adenine. AMP + Diphosphate <=> Adenine + 5-Phospho-alpha-D-ribose 1-diphosphate (R00190, EC 2.4.2.7). Catalysed by adenine phosphoribosyltransferase: apt (QEP77_17555).
ATP <=> AMP. ATP + H2O <=> AMP + Diphosphate (R00087, EC 3.6.1.9). Catalysed by nucleoside triphosphate diphosphatase: mazG.
3',5'-Cyclic AMP <=> AMP. 3',5'-Cyclic AMP + H2O <=> AMP (R00191, EC 3.1.4.53). Catalysed by 3',5'-cyclic-AMP phosphodiesterase: cpdA (QEP77_01315).
dATP <=> dADP. dATP + Pyruvate <=> dADP + Phosphoenolpyruvate (R01138, EC 2.7.1.40). Catalysed by pyruvate kinase: pyk, pykF.
dADP <=> dAMP. ATP + dAMP <=> ADP + dADP (R01547, EC 2.7.4.3). Catalysed by adenylate kinase: adk.
dAMP <=> Deoxyadenosine. dAMP + H2O <=> Deoxyadenosine + Orthophosphate (R02088, EC 3.1.3.5, 3.1.3.89). Catalysed by 5'/3'-nucleotidase: surE; 5'-deoxynucleotidase: yfbR; 5'-nucleotidase / UDP-sugar diphosphatase: ushA.
Deoxyadenosine <=> Deoxyinosine. Deoxyadenosine + H2O <=> Deoxyinosine + Ammonia (R02556, EC 3.5.4.4). Catalysed by adenosine deaminase: add.
Deoxyadenosine <=> Adenine. Deoxyadenosine + Orthophosphate <=> Adenine + 2-Deoxy-D-ribose 1-phosphate (R02557, EC 2.4.2.1). Catalysed by purine-nucleoside phosphorylase: xapA; purine-nucleoside phosphorylase: deoD.
ATP <=> dATP. ATP + Formate <=> dATP + CO2 + H2O (R11634, EC 1.1.98.6). Catalysed by ribonucleoside-triphosphate reductase (formate): nrdD.
Dimethyl sulfone <=> Methanesulfonic acid. Dimethyl sulfone + 2 Reduced FMN + 2 Oxygen <=> Methanesulfonic acid + Formaldehyde + 2 FMN + 2 H2O (R10203, EC 1.14.14.35). Catalysed by dimethylsulfone monooxygenase: sfnG (QEP77_20370).
Methanesulfonic acid <=> Sulfite. Methanesulfonic acid + Reduced FMN + Oxygen <=> FMN + Sulfite + H2O + Formaldehyde (R10206, EC 1.14.14.34, 1.14.14.5). Catalysed by FMN reductase: ssuE (QEP77_13760); alkanesulfonate monooxygenase: ssuD (QEP77_06570), ssuD (QEP77_13770).
Cob(I)yrinate a,c diamide <=> Adenosyl cobyrinate a,c diamide. Cob(I)yrinate a,c diamide + ATP <=> Adenosyl cobyrinate a,c diamide + Triphosphate (R05220, EC 2.5.1.17). Catalysed by cob(I)alamin adenosyltransferase: cobO.
1-(5'-Phosphoribosyl)-5-amino-4-imidazolecarboxamide <=> 5-Amino-4-imidazolecarboxyamide. 1-(5'-Phosphoribosyl)-5-amino-4-imidazolecarboxamide + Diphosphate <=> 5-Amino-4-imidazolecarboxyamide + 5-Phospho-alpha-D-ribose 1-diphosphate (R04378, EC 2.4.2.7). Catalysed by adenine phosphoribosyltransferase: apt.
Hypoxanthine <=> Deoxyinosine. Deoxyinosine + Orthophosphate <=> Hypoxanthine + 2-Deoxy-D-ribose 1-phosphate (R02748, EC 2.4.2.1). Catalysed by purine-nucleoside phosphorylase: xapA; purine-nucleoside phosphorylase: deoD.
IMP <=> Hypoxanthine. IMP + Diphosphate <=> Hypoxanthine + 5-Phospho-alpha-D-ribose 1-diphosphate (R01132, EC 2.4.2.8). Catalysed by hypoxanthine phosphoribosyltransferase: hpt.
D-Fructose 1-phosphate <=> Glycerone phosphate. D-Fructose 1-phosphate <=> Glycerone phosphate + D-Glyceraldehyde (R02568, EC 4.1.2.13). Catalysed by fructose-bisphosphate aldolase, class II: fbaA; fructose-bisphosphate aldolase, class I: fbaB.
D-Fructose 1-phosphate <=> D-Fructose 1,6-bisphosphate. ATP + D-Fructose 1-phosphate <=> ADP + D-Fructose 1,6-bisphosphate (R13203, EC 2.7.1.56). Catalysed by 1-phosphofructokinase: fruK (QEP77_05910).
D-Mannose <=> D-Mannose 6-phosphate. Protein N(pi)-phospho-L-histidine + D-Mannose <=> Protein histidine + D-Mannose 6-phosphate (R02630, EC 2.7.1.191). Catalysed by mannose PTS system EIIAB component: manX (QEP77_08470).
D-Fructose <=> D-Fructose 1-phosphate. Protein N(pi)-phospho-L-histidine + D-Fructose <=> Protein histidine + D-Fructose 1-phosphate (R03232, EC 2.7.1.202). Catalysed by fructose PTS system EIIBC or EIIC component: fruA (QEP77_05915).
alpha-D-Glucose <=> beta-D-Glucose (R01602, EC 5.1.3.3). Catalysed by aldose 1-epimerase: galM.
beta-D-Glucose <=> beta-D-Glucose 6-phosphate. ATP + beta-D-Glucose <=> ADP + beta-D-Glucose 6-phosphate (R01600, EC 2.7.1.2). Catalysed by glucokinase: glk.
alpha-D-Glucose 6-phosphate <=> alpha-D-Glucose. Protein N(pi)-phospho-L-histidine + D-Glucose <=> Protein histidine + alpha-D-Glucose 6-phosphate (R02738, EC 2.7.1.199). Catalysed by sugar PTS system EIIA component: crr (QEP77_04595); maltose/glucose PTS system EIICB component: malX (QEP77_11140).
CTP <=> CMP. CTP + H2O <=> CMP + Diphosphate (R00515, EC 3.6.1.9). Catalysed by nucleoside triphosphate diphosphatase: mazG.
CMP <=> Cytosine. CMP + H2O <=> Cytosine + D-Ribose 5-phosphate (R00510, EC 3.2.2.10). Catalysed by pyrimidine/purine-5'-nucleotide nucleosidase: ppnN.
CMP <=> Cytidine. CMP + H2O <=> Cytidine + Orthophosphate (R00511, EC 3.1.3.5). Catalysed by 5'/3'-nucleotidase: surE; 5'-nucleotidase / UDP-sugar diphosphatase: ushA.
Cytidine <=> Uridine. Cytidine + H2O <=> Uridine + Ammonia (R01878, EC 3.5.4.5). Catalysed by cytidine deaminase: cdd (QEP77_14715).
Uridine <=> Uracil. Uridine + H2O <=> Uracil + D-Ribose (R01080, EC 3.2.2.3, 3.2.2.8). Catalysed by pyrimidine-specific ribonucleoside hydrolase: rihA (QEP77_16710).
Cytidine <=> Cytosine. Cytidine + H2O <=> Cytosine + D-Ribose (R02137, EC 3.2.2.8). Catalysed by pyrimidine-specific ribonucleoside hydrolase: rihA.
Cytidine <=> Cytosine. Cytidine + Orthophosphate <=> Cytosine + alpha-D-Ribose 1-phosphate (R02296, EC 2.4.2.2). Catalysed by purine/pyrimidine-nucleoside phosphorylase: ppnP.
CMP <=> Cytidine. ATP + Cytidine <=> ADP + CMP (R00513, EC 2.7.1.48). Catalysed by uridine kinase: udk (QEP77_14675).
CMP <=> Cytidine. UTP + Cytidine <=> UDP + CMP (R00516). Catalysed by uridine kinase: udk.
CMP <=> Cytidine. GTP + Cytidine <=> GDP + CMP (R00517, EC 2.7.1.48). Catalysed by uridine kinase: udk.
CMP <=> Cytidine. dATP + Cytidine <=> dADP + CMP (R01548). Catalysed by uridine kinase: udk.
CMP <=> Cytidine. dGTP + Cytidine <=> dGDP + CMP (R02091). Catalysed by uridine kinase: udk.
CMP <=> Cytidine. dCTP + Cytidine <=> dCDP + CMP (R02371). Catalysed by uridine kinase: udk.
CMP <=> Cytidine. dUTP + Cytidine <=> dUDP + CMP (R02372). Catalysed by uridine kinase: udk.
CDP <=> CMP. ATP + CMP <=> ADP + CDP (R00512, EC 2.7.4.25). Catalysed by CMP/dCMP kinase: cmk (QEP77_13915).
dCTP <=> dUTP. dCTP + H2O <=> dUTP + Ammonia (R02325, EC 3.5.4.13). Catalysed by dCTP deaminase: dcd (QEP77_14670).
dUDP <=> dUMP. ATP + dUMP <=> ADP + dUDP (R02098, EC 2.7.4.9). Catalysed by dTMP kinase: tmk.
dUTP <=> UTP. UTP + Formate <=> dUTP + CO2 + H2O (R11635, EC 1.1.98.6). Catalysed by ribonucleoside-triphosphate reductase (formate): nrdD.
CTP <=> dCTP. CTP + Formate <=> dCTP + CO2 + H2O (R11636, EC 1.1.98.6). Catalysed by ribonucleoside-triphosphate reductase (formate): nrdD.
L-Serine <=> Dehydroalanine. L-Serine <=> Dehydroalanine + H2O (R00590, EC 4.3.1.17). Catalysed by L-serine dehydratase: sdaA.
L-Serine <=> L-Cysteine. L-Serine + Hydrogen sulfide <=> L-Cysteine + H2O (R00891, EC 4.2.1.22). Catalysed by cystathionine beta-synthase: QEP77_14355.
L-Serine <=> 5,10-Methylenetetrahydromethanopterin. L-Serine + 5,6,7,8-Tetrahydromethanopterin <=> 5,10-Methylenetetrahydromethanopterin + Glycine + H2O (R09099, EC 2.1.2.1). Catalysed by glycine hydroxymethyltransferase: glyA.
Chitobiose <=> N-Acetyl-D-glucosamine. Chitobiose + H2O <=> 2 N-Acetyl-D-glucosamine (R00022, EC 3.2.1.52). Catalysed by beta-N-acetylhexosaminidase: nagZ (QEP77_12935); hexosaminidase: QEP77_20720.
Uroporphyrinogen I <=> Coproporphyrinogen I. Uroporphyrinogen I <=> Coproporphyrinogen I + 4 CO2 (R04972, EC 4.1.1.37). Catalysed by uroporphyrinogen decarboxylase: hemE.
Hydroxyproline <=> L-1-Pyrroline-3-hydroxy-5-carboxylate. Hydroxyproline + NAD+ <=> L-1-Pyrroline-3-hydroxy-5-carboxylate + NADH + H+ (R03291, EC 1.5.1.2). Catalysed by pyrroline-5-carboxylate reductase: proC.
Hydroxyproline <=> L-1-Pyrroline-3-hydroxy-5-carboxylate. Hydroxyproline + NADP+ <=> L-1-Pyrroline-3-hydroxy-5-carboxylate + NADPH + H+ (R03293, EC 1.5.1.2). Catalysed by pyrroline-5-carboxylate reductase: proC.
alpha-D-Ribose 1-phosphate <=> D-Ribose 5-phosphate (R01057, EC 5.4.2.2, 5.4.2.7). Catalysed by phosphoglucomutase: pgm; phosphopentomutase: deoB (QEP77_19885).
UMP <=> UTP. UTP + H2O <=> UMP + Diphosphate (R00662, EC 3.6.1.9). Catalysed by nucleoside triphosphate diphosphatase: mazG.
UMP <=> Uridine. UMP + H2O <=> Uridine + Orthophosphate (R00963, EC 3.1.3.5). Catalysed by 5'/3'-nucleotidase: surE; 5'-nucleotidase / UDP-sugar diphosphatase: ushA.
UMP <=> Uracil. UMP + Diphosphate <=> Uracil + 5-Phospho-alpha-D-ribose 1-diphosphate (R00966, EC 2.4.2.9). Catalysed by uracil phosphoribosyltransferase: upp (QEP77_04200).
UMP <=> Uridine. UTP + Uridine <=> UDP + UMP (R00967). Catalysed by uridine kinase: udk.
UMP <=> Uridine. GTP + Uridine <=> GDP + UMP (R00968, EC 2.7.1.48). Catalysed by uridine kinase: udk.
UMP <=> Uridine. ITP + Uridine <=> IDP + UMP (R00970). Catalysed by uridine kinase: udk.
UMP <=> Uridine. dGTP + Uridine <=> dGDP + UMP (R01880). Catalysed by uridine kinase: udk.
UMP <=> Uridine. dTTP + Uridine <=> dTDP + UMP (R02097). Catalysed by uridine kinase: udk.
UMP <=> Uridine. dCTP + Uridine <=> dCDP + UMP (R02327). Catalysed by uridine kinase: udk.
UMP <=> Uridine. dUTP + Uridine <=> dUDP + UMP (R02332). Catalysed by uridine kinase: udk.
UMP <=> Uracil. UMP + H2O <=> Uracil + D-Ribose 5-phosphate (R12955, EC 3.2.2.10). Catalysed by pyrimidine/purine-5'-nucleotide nucleosidase: ppnN.
Riboflavin <=> FMN. FMN + H2O <=> Riboflavin + Orthophosphate (R00548, EC 3.1.3.102). Catalysed by FMN hydrolase / 5-amino-6-(5-phospho-D-ribitylamino)uracil phosphatase: yigB.
Thiamin diphosphate <=> Thiamin triphosphate. Thiamin diphosphate + ADP <=> Thiamin triphosphate + AMP (R11319, EC 2.7.4.3). Catalysed by adenylate kinase: adk.
1-Phosphatidyl-D-myo-inositol <=> Inositol 1-phosphate. 1-Phosphatidyl-D-myo-inositol + H2O <=> Inositol 1-phosphate + 1,2-Diacyl-sn-glycerol (R03332, EC 3.1.4.3). Catalysed by phospholipase C: QEP77_01480.
Inositol 1-phosphate <=> myo-Inositol. Inositol 1-phosphate + H2O <=> myo-Inositol + Orthophosphate (R01185, EC 3.1.3.25). Catalysed by myo-inositol-1(or 4)-monophosphatase: QEP77_09995.
2-Polyprenyl-6-methoxyphenol <=> 2-Polyprenyl-6-methoxy-1,4-benzoquinone. 2-Polyprenyl-6-methoxyphenol + Oxygen <=> 2-Polyprenyl-6-methoxy-1,4-benzoquinone + H2O (R08773, EC 1.14.13.-). Catalysed by 2-octaprenyl-6-methoxyphenol hydroxylase: ubiH.
2-Polyprenyl-6-methoxy-1,4-benzoquinone <=> 2-Polyprenyl-3-methyl-6-methoxy-1,4-benzoquinone. 2-Polyprenyl-6-methoxy-1,4-benzoquinone + S-Adenosyl-L-methionine <=> 2-Polyprenyl-3-methyl-6-methoxy-1,4-benzoquinone + S-Adenosyl-L-homocysteine (R08774). Catalysed by demethylmenaquinone methyltransferase / 2-methoxy-6-polyprenyl-1,4-benzoquinol methylase: ubiE.
2-Polyprenyl-3-methyl-6-methoxy-1,4-benzoquinone <=> 2-Polyprenyl-3-methyl-5-hydroxy-6-methoxy-1,4-benzoquinone. 2-Polyprenyl-3-methyl-6-methoxy-1,4-benzoquinone + Reduced acceptor + Oxygen <=> 2-Polyprenyl-3-methyl-5-hydroxy-6-methoxy-1,4-benzoquinone + Acceptor + H2O (R08775, EC 1.14.13.-). Catalysed by 3-demethoxyubiquinol 3-hydroxylase: ubiF.
Links Ubiquinol and Ubiquinone. 2 Ubiquinol + Oxygen + 4 H+ <=> 2 Ubiquinone + 2 H2O + 4 H+ (R11325, EC 7.1.1.7). Catalysed by cytochrome bd ubiquinol oxidase subunit I: cydA (QEP77_16380); cytochrome bd ubiquinol oxidase subunit II: cydB (QEP77_08260), cydB (QEP77_16375).
Links Ubiquinol and Ubiquinone. 2 Ubiquinol + Oxygen + 8 H+ <=> 2 Ubiquinone + 2 H2O + 8 H+ (R11335, EC 7.1.1.3). Catalysed by cytochrome o ubiquinol oxidase subunit II: cyoA (QEP77_17860); cytochrome o ubiquinol oxidase subunit I: cyoB (QEP77_17865).
L-Homocysteine <=> L-Methionine. S-Methyl-L-methionine + L-Homocysteine <=> 2 L-Methionine (R11063, EC 2.1.1.10). Catalysed by homocysteine S-methyltransferase: mmuM (QEP77_04485).
meso-2,6-Diaminoheptanedioate <=> UDP-N-acetylmuramoyl-L-alanyl-gamma-D-glutamyl-meso-2,6-diaminopimelate. ATP + UDP-N-acetylmuramoyl-L-alanyl-D-glutamate + meso-2,6-Diaminoheptanedioate <=> ADP + Orthophosphate + UDP-N-acetylmuramoyl-L-alanyl-gamma-D-glutamyl-meso-2,6-diaminopimelate (R02788, EC 6.3.2.13). Catalysed by UDP-N-acetylmuramoyl-L-alanyl-D-glutamate--2,6-diaminopimelate ligase: murE (QEP77_19430).
UDP-N-acetylmuramoyl-L-alanyl-gamma-D-glutamyl-meso-2,6-diaminopimelate <=> UDP-N-acetylmuramoyl-L-alanyl-D-glutamyl-6-carboxy-L-lysyl-D-alanyl-D-alanine. ATP + UDP-N-acetylmuramoyl-L-alanyl-gamma-D-glutamyl-meso-2,6-diaminopimelate + D-Alanyl-D-alanine <=> ADP + Orthophosphate + UDP-N-acetylmuramoyl-L-alanyl-D-glutamyl-6-carboxy-L-lysyl-D-alanyl-D-alanine (R04617, EC 6.3.2.10). Catalysed by UDP-N-acetylmuramoyl-tripeptide--D-alanyl-D-alanine ligase: murF (QEP77_19425).
UDP-N-acetylmuramoyl-L-alanyl-D-glutamyl-6-carboxy-L-lysyl-D-alanyl-D-alanine <=> Undecaprenyl-diphospho-N-acetylmuramoyl-L-alanyl-D-glutamyl-meso-2,6-diaminopimeloyl-D-alanyl-D-alanine. UDP-N-acetylmuramoyl-L-alanyl-D-glutamyl-6-carboxy-L-lysyl-D-alanyl-D-alanine + di-trans,poly-cis-Undecaprenyl phosphate <=> UMP + Undecaprenyl-diphospho-N-acetylmuramoyl-L-alanyl-D-glutamyl-meso-2,6-diaminopimeloyl-D-alanyl-D-alanine (R05630, EC 2.7.8.13). Catalysed by phospho-N-acetylmuramoyl-pentapeptide-transferase: mraY (QEP77_19420).
Undecaprenyl-diphospho-N-acetylmuramoyl-L-alanyl-D-glutamyl-meso-2,6-diaminopimeloyl-D-alanyl-D-alanine <=> Undecaprenyl-diphospho-N-acetylmuramoyl-(N-acetylglucosamine)-L-alanyl-D-glutamyl-meso-2,6-diaminopimeloyl-D-alanyl-D-alanine. Undecaprenyl-diphospho-N-acetylmuramoyl-L-alanyl-D-glutamyl-meso-2,6-diaminopimeloyl-D-alanyl-D-alanine + UDP-N-acetyl-alpha-D-glucosamine <=> Undecaprenyl-diphospho-N-acetylmuramoyl-(N-acetylglucosamine)-L-alanyl-D-glutamyl-meso-2,6-diaminopimeloyl-D-alanyl-D-alanine + UDP (R05032, EC 2.4.1.227). Catalysed by UDP-N-acetylglucosamine--N-acetylmuramyl-(pentapeptide) pyrophosphoryl-undecaprenol N-acetylglucosamine transferase: murG (QEP77_19405).
UDP-glucose <=> D-Glucose 1-phosphate. UDP-glucose + H2O <=> UMP + D-Glucose 1-phosphate (R00287, EC 3.6.1.9). Catalysed by nucleoside triphosphate diphosphatase: mazG.
Sucrose <=> D-Glucose + D-Fructose. Sucrose + H2O <=> D-Fructose + D-Glucose (R00801, EC 3.2.1.20). Catalysed by alpha-glucosidase: QEP77_03875.
UDP-glucose <=> Cellulose. UDP-glucose + Cellulose <=> UDP + Cellulose (R02889, EC 2.4.1.12). Catalysed by cellulose synthase (UDP-forming): bcsA (QEP77_22460).
Phenylacetyl-CoA <=> Phenylacetic acid. Phenylacetyl-CoA + H2O <=> Phenylacetic acid + CoA (R09840, EC 3.1.2.-). Catalysed by acyl-CoA thioesterase: paaI (QEP77_07165).
3-Hydroxyanthranilate <=> Cinnavalininate. 2 3-Hydroxyanthranilate + 4 Oxygen <=> Cinnavalininate + 2 Superoxide + 2 Hydrogen peroxide + 2 H+ (R02670, EC 1.11.1.6). Catalysed by catalase: katA (QEP77_05515).
Nicotinate D-ribonucleotide <=> Nicotinate. Nicotinate D-ribonucleotide + Diphosphate + ADP + Orthophosphate <=> Nicotinate + 5-Phospho-alpha-D-ribose 1-diphosphate + ATP + H2O + H+ (R01724, EC 6.3.4.21). Catalysed by nicotinate phosphoribosyltransferase: pncB (QEP77_13795).
Nicotinate <=> Nicotinamide. Nicotinamide + H2O <=> Nicotinate + Ammonia (R01268, EC 3.5.1.19). Catalysed by nicotinamidase/pyrazinamidase: pncA (QEP77_08955).
Nicotinate D-ribonucleotide <=> Deamino-NAD+. Deamino-NAD+ + H2O <=> AMP + Nicotinate D-ribonucleotide (R03004, EC 3.6.1.22, 3.6.1.9). Catalysed by NAD+ diphosphatase: nudC (QEP77_21705); nucleoside triphosphate diphosphatase: mazG.
Nicotinate D-ribonucleotide <=> Nicotinate D-ribonucleoside. Nicotinate D-ribonucleotide + H2O <=> Nicotinate D-ribonucleoside + Orthophosphate (R03346, EC 3.1.3.5). Catalysed by 5'/3'-nucleotidase: surE; 5'-nucleotidase / UDP-sugar diphosphatase: ushA.
Nicotinate D-ribonucleoside <=> Nicotinate. Nicotinate D-ribonucleoside + Orthophosphate <=> Nicotinate + alpha-D-Ribose 1-phosphate + H+ (R02295, EC 2.4.2.1). Catalysed by purine-nucleoside phosphorylase: xapA; purine-nucleoside phosphorylase: deoD.
NAD+ <=> NADP+. ATP + NAD+ <=> ADP + NADP+ (R00104, EC 2.7.1.23). Catalysed by NAD+ kinase: nadK (QEP77_03485).
NAD+ <=> NADP+. NADPH + NAD+ <=> NADP+ + NADH (R00112, EC 1.6.1.1). Catalysed by NAD(P) transhydrogenase: sthA (QEP77_23770).
NAD+ <=> Nicotinamide. NAD+ + Histone N6-acetyl-L-lysine + H2O <=> Nicotinamide + Histone-L-lysine + O-Acetyl-ADP-ribose + H+ (R10633, EC 2.3.1.286). Catalysed by NAD-dependent protein deacetylase/lipoamidase: cobB (QEP77_12460).
NAD+ <=> Nicotinamide. NAD+ + Protein N6-acetyl-L-lysine + H2O <=> Nicotinamide + Protein lysine + O-Acetyl-ADP-ribose + H+ (R10634, EC 2.3.1.286). Catalysed by NAD-dependent protein deacetylase/lipoamidase: cobB.
NAD+ <=> NADP+. NADPH + NAD+ + H+ <=> NADP+ + NADH + H+ (R13176, EC 7.1.1.1). Catalysed by proton-translocating NAD(P)+ transhydrogenase subunit beta: pntB (QEP77_09725).
dGDP <=> dGTP. dGTP + Pyruvate <=> dGDP + Phosphoenolpyruvate (R01858, EC 2.7.1.40). Catalysed by pyruvate kinase: pyk, pykF.
dGDP <=> dGMP. ATP + dGMP <=> ADP + dGDP (R02090, EC 2.7.4.8). Catalysed by guanylate kinase: gmk.
dCDP <=> dCMP. ATP + dCMP <=> ADP + dCDP (R01665, EC 2.7.4.25). Catalysed by CMP/dCMP kinase: cmk.
L-Alanine <=> D-Alanine (R00401, EC 5.1.1.1). Catalysed by alanine racemase: alr (QEP77_00100), dadX (QEP77_08855).
Formate <=> CO2. Formate + NAD+ <=> H+ + CO2 + NADH (R00519, EC 1.17.1.9). Catalysed by formate dehydrogenase major subunit: fdnG (QEP77_22720); formate dehydrogenase iron-sulfur subunit: fdxH (QEP77_22715); formate dehydrogenase subunit gamma: fdoI (QEP77_22710).
4-Guanidinobutanoate <=> 4-Aminobutanoate. 4-Guanidinobutanoate + H2O <=> 4-Aminobutanoate + Urea (R01990, EC 3.5.3.7). Catalysed by guanidinobutyrase: speB (QEP77_14415).
Indole <=> L-Tryptophan. L-Serine + Indole <=> L-Tryptophan + H2O (R00674, EC 4.2.1.20). Catalysed by tryptophan synthase alpha chain: trpA.
Pyridoxal phosphate <=> Pyridoxamine phosphate. Pyridoxamine phosphate + H2O + Oxygen <=> Pyridoxal phosphate + Ammonia + Hydrogen peroxide (R00277, EC 1.4.3.5). Catalysed by pyridoxamine 5'-phosphate oxidase: pdxH.
Pyridoxamine phosphate <=> Pyridoxamine. ATP + Pyridoxamine <=> ADP + Pyridoxamine phosphate (R02493, EC 2.7.1.35). Catalysed by pyridoxine kinase: QEP77_09775.
D-Gluconic acid <=> 6-Phospho-D-gluconate. ATP + D-Gluconic acid <=> ADP + 6-Phospho-D-gluconate (R01737, EC 2.7.1.12). Catalysed by gluconokinase: gntK (QEP77_24335), gntK (QEP77_25135).
Thymine <=> Thymidine. Thymidine + Orthophosphate <=> Thymine + 2-Deoxy-D-ribose 1-phosphate (R01570, EC 2.4.2.2, 2.4.2.4). Catalysed by thymidine phosphorylase: deoA (QEP77_19890); purine/pyrimidine-nucleoside phosphorylase: ppnP.
dTTP <=> dTMP. dTTP + H2O <=> dTMP + Diphosphate (R11323, EC 3.6.1.9). Catalysed by nucleoside triphosphate diphosphatase: mazG.
dTMP <=> Thymine. dTMP + H2O <=> Thymine + 2-Deoxy-D-ribose 1-phosphate (R12956, EC 3.2.2.10). Catalysed by pyrimidine/purine-5'-nucleotide nucleosidase: ppnN.
Thymidine <=> dTMP. dTMP + H2O <=> Thymidine + Orthophosphate (R01569, EC 3.1.3.5, 3.1.3.89). Catalysed by 5'/3'-nucleotidase: surE; 5'-deoxynucleotidase: yfbR; 5'-nucleotidase / UDP-sugar diphosphatase: ushA.
7,8-Diaminononanoate <=> 8-Amino-7-(carboxyamino)nonanoate. 7,8-Diaminononanoate + CO2 <=> 8-Amino-7-(carboxyamino)nonanoate (R12933, EC 6.3.3.3). Catalysed by dethiobiotin synthetase: bioD.
3-Hydroxypimeloyl-CoA <=> 3-Oxopimeloyl-CoA. 3-Hydroxypimeloyl-CoA + NAD+ <=> 3-Oxopimeloyl-CoA + NADH + H+ (R05305, EC 1.1.1.35). Catalysed by 3-hydroxyacyl-CoA dehydrogenase / enoyl-CoA hydratase / 3-hydroxybutyryl-CoA epimerase / enoyl-CoA isomerase: fadB.
3-Oxopimeloyl-CoA <=> Glutaryl-CoA. 3-Oxopimeloyl-CoA + CoA <=> Glutaryl-CoA + Acetyl-CoA (R05586, EC 2.3.1.16). Catalysed by acetyl-CoA acyltransferase: fadA.
Biotin <=> Biotinyl-5'-AMP. ATP + Biotin <=> Diphosphate + Biotinyl-5'-AMP (R01074, EC 6.3.4.15). Catalysed by BirA family transcriptional regulator, biotin operon repressor / biotin---[acetyl-CoA-carboxylase] ligase: birA (QEP77_21850).
Biotinyl-5'-AMP <=> Holo-[carboxylase]. Biotinyl-5'-AMP + Apo-[carboxylase] <=> AMP + Holo-[carboxylase] (R05145, EC 6.3.4.15). Catalysed by BirA family transcriptional regulator, biotin operon repressor / biotin---[acetyl-CoA-carboxylase] ligase: birA.
Allantoate <=> (S)-Ureidoglycine. Allantoate + H2O <=> (S)-Ureidoglycine + Ammonia + CO2 (R02423, EC 3.5.3.9). Catalysed by allantoate deiminase: hpxK (QEP77_18680).
Urea-1-carboxylate <=> CO2. Urea-1-carboxylate + H2O <=> 2 CO2 + 2 Ammonia (R00005, EC 3.5.1.54). Catalysed by allophanate hydrolase: atzF (QEP77_15540).
Starch <=> Dextrin. Starch <=> Dextrin + Maltose (R02112, EC 3.2.1.1). Catalysed by alpha-amylase: amyA (QEP77_15650).
Maltodextrin <=> Maltose. Maltodextrin + H2O <=> Maltose (R11262, EC 3.2.1.1). Catalysed by alpha-amylase: amyA.
